pyruvate fermentation to ethanol I in an organism or community that the file does not name
Subsystem of bin.107 (ParkinsonLab/Chicken_microbiome), a genome-scale metabolic model of an organism or community that the file does not name. It holds 3 reactions and 2 genes.
The model file names no subsystems; reactions are grouped by the subsystem or pathway that their identifiers have in BiGG, VMH, KEGG or MetaCyc, so a group may be only a fragment of its pathway.

reaction | equation | compartment | EC | gene rule | PMID
Acetyl-CoA:formate C-acetyltransferase | CoA + Pyruvate → Acetyl-CoA + Formate | cytosol | 2.3.1.54 | k141_326946_7_1983 | -
Propane-1,3-diol:NAD+ 1-oxidoreductase | H+ + NADH + Propanal ⇌ NAD + Optal | cytosol | 1.1.1.202 | k141_710152_4146_2995 | -
propanoyl-CoA:formate C-propanoyltransferase | CoA + 2-Oxobutyrate → Formate + Propionyl-CoA | cytosol | 2.3.1.54 | k141_326946_7_1983 | -

Genes: k141_326946_7_1983, k141_710152_4146_2995